# Cardiolipin Biosynthesis CL(i-13:0/a-17:0/i-18:0/i-16:0) (SMP0056136, PW057054)

Organism: Homo sapiens
Category: Disease

## Description
Cardiolipin (CL) is an important component of the inner mitochondrial membrane where it constitutes about 20% of the total lipid composition. It is essential for the optimal function of numerous enzymes that are involved in mitochondrial energy metabolism. (Wikipedia) Cardiolipin biosynthesis occurs mainly in the mitochondria, but there also exists an alternative synthesis route for CDP-diacylglycerol that takes place in the endoplasmic reticulum. This second route may supplement this pathway. All membrane-localized enzymes are coloured dark green in the image. First, dihydroxyacetone phosphate (or glycerone phosphate) from glycolysis is used by the cytosolic enzyme glycerol-3-phosphate dehydrogenase [NAD(+)] to synthesize sn-glycerol 3-phosphate. Second, the mitochondrial outer membrane enzyme glycerol-3-phosphate acyltransferase esterifies an acyl-group to the sn-1 position of sn-glycerol 3-phosphate to form 1-acyl-sn-glycerol 3-phosphate (lysophosphatidic acid or LPA). Third, the enzyme 1-acyl-sn-glycerol-3-phosphate acyltransferase converts LPA into phosphatidic acid (PA or 1,2-diacyl-sn-glycerol 3-phosphate) by esterifying an acyl-group to the sn-2 position of the glycerol backbone. PA is then transferred to the inner mitochondrial membrane to continue cardiolipin synthesis. Fourth, magnesium-dependent phosphatidate cytidylyltransferase catalyzes the conversion of PA into CDP-diacylglycerol. Fifth, CDP-diacylglycerol--glycerol-3-phosphate 3-phosphatidyltransferase synthesizes phosphatidylglycerophosphate (PGP). Sixth, phosphatidylglycerophosphatase and protein-tyrosine phosphatase dephosphorylates PGP to form phosphatidylglycerol (PG). Last, cardiolipin synthase catalyzes the synthesis of cardiolipin by transferring a phosphatidyl group from a second CDP-diacylglycerol to PG. It requires a divalent metal cation cofactor. Newly synthesized cardiolipins undergo remodeling, a process carried out by the enzyme tafazzin. A mutated tafazzin gene disrupts this post-synthetic remodeling and causes Barth syndrome (BTHS), an X-linked human disease (PMID: 16973164). BTHS patients seem to lack acyl specificity and consequently, many potential cardiolipin species can exist (PMID: 16226238).

## Reactions and transport
1. NADH + Dihydroxyacetone phosphate + Hydrogen Ion => NAD + Glycerol 3-phosphate; catalyst: Glycerol-3-phosphate dehydrogenase [NAD(+)], cytoplasmic (GPD1)
2. Isotridecanoyl-CoA + Glycerol 3-phosphate => Coenzyme A + LPA(i-13:0/0:0); catalyst: Glycerol-3-phosphate acyltransferase 1, mitochondrial (GPAM)
3. Anteisoheptadecanoyl-CoA + LPA(i-13:0/0:0) => Coenzyme A + PA(i-13:0/a-17:0); catalyst: 1-acyl-sn-glycerol-3-phosphate acyltransferase epsilon (AGPAT5)
4. Cytidine triphosphate + PA(i-13:0/a-17:0) => CDP-DG(i-13:0/a-17:0) + Pyrophosphate; catalyst: Phosphatidate cytidylyltransferase 2 (CDS2); EC 2.7.7.41
5. CDP-DG(i-13:0/a-17:0) + Glycerol 3-phosphate => Cytidine monophosphate + PGP(i-13:0/a-17:0); catalyst: CDP-diacylglycerol--glycerol-3-phosphate 3-phosphatidyltransferase, mitochondrial (PGS1); EC 2.7.8.5
6. Water + PGP(i-13:0/a-17:0) => PG(i-13:0/a-17:0) + Phosphate; catalyst: Phosphatidylglycerophosphatase and protein-tyrosine phosphatase 1 (PTPMT1)
7. CDP-DG(i-18:0/i-16:0) + PG(i-13:0/a-17:0) => Cytidine monophosphate + CL(i-13:0/a-17:0/i-18:0/i-16:0); catalyst: Cardiolipin synthase (CRLS1)

## Linked pathways
Glycolysis via Dihydroxyacetone phosphate

## Proteins
Phosphatidate cytidylyltransferase 2 (CDS2, O95674); Cardiolipin synthase (CRLS1, Q9UJA2); CDP-diacylglycerol--glycerol-3-phosphate 3-phosphatidyltransferase, mitochondrial (PGS1, Q32NB8); Glycerol-3-phosphate acyltransferase 1, mitochondrial (GPAM, Q9HCL2); Glycerol-3-phosphate dehydrogenase [NAD(+)], cytoplasmic (GPD1, P21695); Phosphatidylglycerophosphatase and protein-tyrosine phosphatase 1 (PTPMT1, Q8WUK0); 1-acyl-sn-glycerol-3-phosphate acyltransferase epsilon (AGPAT5, Q9NUQ2)

## Metabolites
Anteisoheptadecanoyl-CoA; CDP-DG(i-13:0/a-17:0); CDP-DG(i-18:0/i-16:0); CL(i-13:0/a-17:0/i-18:0/i-16:0); Coenzyme A; Cytidine monophosphate; Cytidine triphosphate; Dihydroxyacetone phosphate; Glycerol 3-phosphate; Hydrogen Ion; Isotridecanoyl-CoA; LPA(i-13:0/0:0); NAD; NADH; PA(i-13:0/a-17:0); PG(i-13:0/a-17:0); PGP(i-13:0/a-17:0); Phosphate; Pyrophosphate; Water

## References
PMID 16678169, PMID 21173190, PMID 22409430, PMID 18238778, PMID 16460752, PMID 24549054, PMID 7772607, PMID 14702039, PMID 17974005